AGORA2 Escherichia coli 99 0839: Ascorbate and aldarate metabolism
Organism: Escherichia coli 99 0839
8 reactions and 12 genes.

- 2-Dehydro-3-deoxy-L-pentonate → 2,5-Dioxopentanoate + H2O in the cytosol. 2-Dehydro-3-deoxy-L-arabinonate hydro-lyase (EC 4.2.1.43), encoded by BC42_RS11415 or WP_000048190.1 or BC42_RS11500 or WP_000169624.1.
- L-ascorbate-6-phosphate + H2O → 3-keto-L-gulonate-6-phosphate + H+ in the cytosol. L-ascorbate 6-phosphate lactonase (EC 3.1.1.-), encoded by BC42_RS01020.
- D-Galactarate → 5-Dehydro-4-deoxy-D-glucarate + H2O in the cytosol. galactarate dehydratase (EC 4.2.1.42), encoded by BC42_RS06495 or (WP_001226597.1 or BC42_RS03125).
- 5-Dehydro-4-deoxy-D-glucarate → 2-Hydroxy-3-oxopropanoate + Pyruvate in the cytosol. 5-dehydro-4-deoxyglucarate aldolase (EC 4.1.2.20), encoded by BC42_RS06505.
- 2-Hydroxy-3-oxopropanoate + Pyruvate ⇌ 2-Dehydro-3-deoxy-D-glucarate in the cytosol. 2-dehydro-3-deoxyglucarate aldolase (EC 4.1.2.20), encoded by BC42_RS06505.
- D-glucarate(2-) → 5-Dehydro-4-deoxy-D-glucarate + H2O in the cytosol. glucarate dehydratase (EC 4.2.1.40), encoded by WP_000098255.1 or BC42_RS07870.
- D-glucarate(2-) → 2-Dehydro-3-deoxy-D-glucarate + H2O in the cytosol. D-glucarate hydro-lyase (EC 4.2.1.40), encoded by WP_000098255.1 or BC42_RS07870.
- L-gulono-1,4-lactone + H2O ⇌ L-gulonate + H+ in the cytosol. L-Gulono-1,4-lactone lactonohydrolase, encoded by WP_000635546.1.

Genes: BC42_RS11415, WP_000048190.1, BC42_RS11500, WP_000169624.1, BC42_RS06505, BC42_RS01020, BC42_RS06495, WP_001226597.1, BC42_RS03125, WP_000098255.1, BC42_RS07870, WP_000635546.1